Pathway: Sulfur metabolism - Polaromonas sp. Pch-P
KEGG pathway poo00920
Organism: Polaromonas sp. Pch-P (Prokaryotes > Bacteria > Betaproteobacteria > Polaromonas)
Projected from a reference pathway through KEGG orthologs, so not all of it need apply to this organism.
Class: Metabolism > Energy metabolism

Sulfur is an essential element for life and the metabolism of organic sulfur compounds plays an important role in the global sulfur cycle. Sulfur occurs in various oxidation states ranging from +6 in sulfate to -2 in sulfide (H2S). Sulfate reduction can occur in both an energy consuming assimilatory pathway and an energy producing dissimilatory pathway. The assimilatory pathway, which is found in a wide range of organisms, produces reduced sulfur compounds for the biosynthesis of S-containing amino acids and does not lead to direct excretion of sulfide. In the dissimilatory pathway, which is restricted to obligatory anaerobic bacterial and archaeal lineages, sulfate (or sulfur) is the terminal electron acceptor of the respiratory chain producing large quantities of inorganic sulfide. Both pathways start from the activation of sulfate by reaction with ATP to form adenylyl sulfate (APS). In the assimilatory pathway APS is converted to 3'-phosphoadenylyl sulfate (PAPS) and then reduced to sulfite, and sulfite is further reduced to sulfide by the assimilatory sulfite reductase. In the dissimilatory pathway APS is directly reduced to sulfite, and sulfite is further reduced to sulfide by the dissimilatory sulfite reductase. The capacity for oxidation of sulfur is quite widespread among bacteria and archaea, comprising phototrophs and chemolithoautotrophs. The SOX (sulfur-oxidation) system is a well-known sulfur oxidation pathway and is found in both photosynthetic and non-photosynthetic sulfur-oxidizing bacteria. Green sulfur bacteria and purple sulfur bacteria carry out anoxygenic photosynthesis with reduced sulfur compounds such as sulfide and elemental sulfur, as well as thiosulfate (in some species with the SOX system), as the electron donor for photoautotrophic growth. In some chemolithoautotrophic sulfur oxidizers (such as Thiobacillus denitrificans), it has been suggested that dissimilatory sulfur reduction enzymes operate in the reverse direction, forming a sulfur oxidation pathway from sulfite to APS and then to sulfate.

Dimethylsulfoniopropionate (DMSP) degradation, demethylation pathway, DMSP => methanethiol (module M00990, partly present):
1. S,S-Dimethyl-beta-propiothetin => 3-(Methylthio)propanoate. Reaction R10333. No gene is listed for this step.
2. 3-(Methylthio)propanoate => 3-(Methylthio)propanoyl-CoA. ATP + 3-(Methylthio)propanoate + CoA <=> AMP + Diphosphate + 3-(Methylthio)propanoyl-CoA (R10820, EC 6.2.1.44). Catalysed by 3-(methylthio)propionyl---CoA ligase: F7R28_13515.
3. 3-(Methylthio)propanoyl-CoA => 3-(Methylthio)acryloyl-CoA. 3-(Methylthio)propanoyl-CoA + Acceptor <=> 3-(Methylthio)acryloyl-CoA + Reduced acceptor (R11130, EC 1.3.99.41). Catalysed by 3-(methylsulfanyl)propanoyl-CoA dehydrogenase: F7R28_06100, F7R28_16255.
4. 3-(Methylthio)acryloyl-CoA => Methanethiol + Acetaldehyde. Reaction R10936. No gene is listed for this step.

Further reactions:
  Sulfate <=> Adenylyl sulfate. ATP + Sulfate <=> Diphosphate + Adenylyl sulfate (R00529, EC 2.7.7.4). Catalysed by sulfate adenylyltransferase subunit 1: F7R28_14735; sulfate adenylyltransferase subunit 2: cysD (F7R28_14730).
  3'-Phosphoadenylyl sulfate => Sulfite. Thioredoxin + 3'-Phosphoadenylyl sulfate <=> Thioredoxin disulfide + Sulfite + Adenosine 3',5'-bisphosphate (R02021, EC 1.8.4.8). Catalysed by phosphoadenosine phosphosulfate reductase: F7R28_14725.
  Sulfite <=> Hydrogen sulfide. Hydrogen sulfide + 3 NADP+ + 3 H2O <=> Sulfite + 3 NADPH + 3 H+ (R00858, EC 1.8.1.2). Catalysed by sulfite reductase (NADPH) hemoprotein beta-component: F7R28_14715.
  L-Serine => O-Acetyl-L-serine. L-Serine + Acetyl-CoA <=> O-Acetyl-L-serine + CoA (R00586, EC 2.3.1.30). Catalysed by serine O-acetyltransferase: F7R28_05975, F7R28_09990, cysE (F7R28_16995).
  Thiosulfate => Sulfate. Thiosulfate + 5 H2O + 8 Ferricytochrome c <=> 2 Sulfate + 8 Ferrocytochrome c + 10 H+ (R10151). Catalysed by L-cysteine S-thiosulfotransferase: soxA (F7R28_12145), soxA (F7R28_12435); L-cysteine S-thiosulfotransferase: soxX (F7R28_12160), soxX (F7R28_12440); S-sulfosulfanyl-L-cysteine sulfohydrolase: soxB (F7R28_12445); sulfane dehydrogenase subunit SoxC: soxC (F7R28_12415); sulfur-oxidizing protein SoxY: F7R28_12155, soxY (F7R28_12425); sulfur-oxidizing protein SoxZ: soxZ (F7R28_12150), soxZ (F7R28_12430); S-disulfanyl-L-cysteine oxidoreductase SoxD: F7R28_12420.
  Hydrogen sulfide => Sulfur. Hydrogen sulfide + 2 Ferricytochrome c <=> Sulfur + 2 Ferrocytochrome c + 2 H+ (R09499, EC 1.8.2.3). Catalysed by sulfide dehydrogenase [flavocytochrome c] flavoprotein chain: F7R28_00780; cytochrome subunit of sulfide dehydrogenase: F7R28_00785.
  Sulfite => Sulfate. Sulfite + H2O + 2 Ferricytochrome c <=> Sulfate + 2 Ferrocytochrome c + 2 H+ (R00528, EC 1.8.2.1). Catalysed by sulfite dehydrogenase (cytochrome) subunit A: F7R28_09880.
  O-Succinyl-L-homoserine + Hydrogen sulfide => Succinate + L-Homocysteine. O-Succinyl-L-homoserine + Hydrogen sulfide <=> L-Homocysteine + Succinate (R01288, EC 2.5.1.-). Catalysed by O-succinylhomoserine sulfhydrylase: F7R28_08625.
  Thiosulfate => Sulfite. Thiosulfate + Cyanide ion <=> Sulfite + Thiocyanate (R01931, EC 2.8.1.1). Catalysed by thiosulfate/3-mercaptopyruvate sulfurtransferase: F7R28_09055.
  L-Homoserine => O-Succinyl-L-homoserine. Succinyl-CoA + L-Homoserine <=> CoA + O-Succinyl-L-homoserine (R01777, EC 2.3.1.46). Catalysed by homoserine O-acetyltransferase/O-succinyltransferase: F7R28_02500.
  Alkanesulfonate => Sulfite. Alkanesulfonate + Reduced FMN + Oxygen <=> Aldehyde + FMN + Sulfite + H2O (R07210, EC 1.14.14.5). Catalysed by FMN reductase: ssuE (F7R28_14680); alkanesulfonate monooxygenase: ssuD (F7R28_14665).
  Methanesulfonic acid => Sulfite. Methanesulfonic acid + Reduced FMN + Oxygen <=> FMN + Sulfite + H2O + Formaldehyde (R10206, EC 1.14.14.34, 1.14.14.5). Catalysed by FMN reductase: ssuE; alkanesulfonate monooxygenase: ssuD.

Other genes on the map:
  F7R28_14440: sulfate ABC transporter substrate-binding protein [K02048]
  F7R28_14685: sulfate ABC transporter substrate-binding protein [K23163]
  cysT (F7R28_14435): sulfate ABC transporter permease subunit CysT [K02046]
  cysW (F7R28_14430): sulfate ABC transporter permease subunit CysW [K02047]
  F7R28_03260: aliphatic sulfonate ABC transporter substrate-binding protein [K15553]
  F7R28_14670: aliphatic sulfonate ABC transporter substrate-binding protein [K15553]
  F7R28_14675: aliphatic sulfonate ABC transporter substrate-binding protein [K15553]
  F7R28_14990: PhnD/SsuA/transferrin family substrate-binding protein [K15553]
  ssuC (F7R28_14660): aliphatic sulfonate ABC transporter permease SsuC [K15554]
  F7R28_14980: ABC transporter permease subunit [K15554]
  F7R28_14655: ATP-binding cassette domain-containing protein [K15555; EC 7.6.2.14]
  F7R28_14985: ATP-binding cassette domain-containing protein [K15555; EC 7.6.2.14]

Modules complete in this genome:
  Cysteine biosynthesis, serine => cysteine (M00021)
  Sulfur oxidation, SOX system, thiosulfate => sulfate (M00595)
  Sulfide oxidation, sulfide => sulfur (M00985)
